One subsystem of Lactobacillus plantarum strain TIFN101 (Tjmoutinho/Lactobacillus), a genome-scale metabolic model of Lactiplantibacillus plantarum: 3 reactions and 5 genes.
The model file names no subsystems; reactions are grouped by the subsystem or pathway that their identifiers have in BiGG, VMH, KEGG or MetaCyc, so a group may be only a fragment of its pathway.

1. ATP:D-fructose-6-phosphate 1-phosphotransferase, EC 2.7.1.11
   ATP + D-fructose-6-phosphate <-> ADP + H+ + D-fructose-1,6-bisphosphate  (cytosol)
   Genes: 1590_._147_._peg_._1010 or (1590_._147_._peg_._183 or 1590_._147_._peg_._2922)

2. D-Fructose-1,6-bisphosphate 1-phosphohydrolase, EC 3.1.3.11
   H2O + D-fructose-1,6-bisphosphate -> Phosphate + D-fructose-6-phosphate  (cytosol)
   Genes: 1590_._147_._peg_._1980

3. D-fructose-1,6-bisphosphate D-glyceraldehyde-3-phosphate-lyase (glycerone-phosphate-forming), EC 4.1.2.13
   D-fructose-1,6-bisphosphate <-> Glycerone-phosphate + Glyceraldehyde3-phosphate  (cytosol)
   Genes: 1590_._147_._peg_._2015

Subsystem: Methane metabolism